procyoni_protein (tomstoten/bionetwork_project), a genome-scale metabolic model of an organism or community that the file does not name: subsystems with one or two reactions
The model file names no subsystems; reactions are grouped by the subsystem or pathway that their identifiers have in BiGG, VMH, KEGG or MetaCyc, so a group may be only a fragment of its pathway.
Identifiers like pmib:BB2000_2541 are KEGG genes, often of other species, which seem to stand in for this genome's matching genes.

glycerol degradation V
- Phosphoenolpyruvate + Glycerone => Pyruvate + Glycerone-phosphate in the cytosol. Phosphoenolpyruvate:glycerone phosphotransferase (EC 2.7.1.121), encoded by pmib:BB2000_2541 or mcas:AAW50_00300 or mcas:AAW50_00295 or mcas:AAW50_00305.

pyruvate fermentation to acetate and lactate I
- NAD + CoA + Pyruvate <=> NADH + CO2 + Acetyl-CoA in the cytosol. Pyruvate Dehydrogenase (EC 1.2.1.-, 1.2.1.M10, 1.2.4.1), encoded by mcy:MCYN_0509 or mcas:AAW50_01890 or mcy:MCYN_0508 or mcy:MCYN_0510 or mcy:MCYN_0511.

Aminobenzoate degradation
- Vanillin + H2O + NAD <=> Vanillate + NADH + 2 H+ in the cytosol. vanillin:NAD oxidoreductase (EC 1.2.1.67), encoded by phr:C6569_00880.

Streptomycin biosynthesis
- D-Glucose + ATP <=> D-glucose-6-phosphate + ADP + H+ in the cytosol. Hexokinase (EC 2.7.1.1, 2.7.1.2), encoded by mhs:MOS_190.
- Glucose-1-phosphate + TTP <=> dTDPglucose + PPi in the cytosol. Dttp:Alpha-D-Glucose-1-Phosphate Thymidylyltransferase (EC 2.7.7.24), encoded by ttr:Tter_1304.

Ascorbate and aldarate metabolism
- L-Ascorbate + Protein N-pros-phosphohistidine <=> L-Ascorbate 6-phosphate + Protein histidine in the cytosol. rxn07486 (EC 2.7.1.69), encoded by mcy:MCYN_0235 or mcy:MCYN_0234 or mpn:MPN496.

Glyoxylate and dicarboxylate metabolism
- Glycine + Tetrahydrofolate + NAD <=> NH3 + 5-10-Methylenetetrahydrofolate + NADH + CO2 in the cytosol. Aminomethyltransferase (EC 1.4.4.2, 1.8.1.4, 2.1.2.10), encoded by mcas:AAW50_01890 or mcy:MCYN_0508.

superpathway of cytosolic glycolysis (plants), pyruvate dehydrogenase and TCA cycle
- 2-Oxoglutarate + NAD + CoA <=> NADH + CO2 + Succinyl-CoA in the cytosol. 2-Oxoglutarate dehydrogenase complex (EC 1.2.1.M9, 1.2.4.2, 1.8.1.4), encoded by mcas:AAW50_01890 or mcy:MCYN_0508.

Sulfur metabolism
- 3-phosphoadenylylsulfate + H2O => APS + Phosphate in the cytosol. 3'-Phospho-5'-Adenylyl Sulfate 3'-Phosphohydrolase (EC 3.1.3.7), encoded by aae:aq_1630 or mhh:MYM_0006 or lgy:T479_17565 or mhr:MHR_0007.

Nitrogen metabolism
- 2 NO + AH2 <=> Nitrous oxide + H2O + A in the cytosol. Nitrous-Oxide:Ferricytochrome-C Oxidoreductase (EC 1.7.2.5), encoded by loki:Lokiarch_05600.
- Carbamate + ATP <=> ADP + Carbamoylphosphate in the cytosol. ATP:carbamate phosphotransferase (EC 2.7.2.2), encoded by haxi:HAALTHF_04080n.

Arginine and proline metabolism
- L-Proline => H2O in the cytosol. rxn05776 (EC 3.4.11.5), encoded by mcas:AAW50_02460.
- L-Arginine + H2O <=> Ornithine + Urea in the cytosol. L-Arginine amidinohydrolase (EC 3.5.3.1), no gene assigned.

Biosynthesis of ansamycins
- Aminofructose 6-phosphate + ribose-5-phosphate <=> Iminoerythrose 4-phosphate + Sedoheptulose7-phosphate in the cytosol. 1-deoxy-1-imino-D-erythrose 4-phosphate synthase (EC 2.2.1.1), encoded by mhr:MHR_0365.

Carbon fixation in photosynthetic organisms
- D-fructose-6-phosphate + Glyceraldehyde3-phosphate <=> D-Erythrose4-phosphate + D-Xylulose5-phosphate in the cytosol. Transketolase, Putative (EC 2.2.1.1), encoded by mhr:MHR_0365.
- Glycerone-phosphate + D-Erythrose4-phosphate <=> Sedoheptulose 1,7-bisphosphate in the cytosol. Sedoheptulose 1,7-Bisphosphate D-Glyceraldehyde-3-Phosphate-Lyase (EC 4.1.2.-, 4.1.2.13), encoded by mcd:MCRO_0603 or mhn:MHP168_014.

Glutathione metabolism
- R-S-Cysteinylglycine + H2O <=> R-S-Alanine + Glycine in the cytosol. Cytosol Aminopeptidase (EC 3.4.11.1, 3.4.11.2, 3.4.11.23), encoded by mgly:NCTC10194_00711 or mck:AXW82_03155 or mcy:MCYN_0820.
- Cys-Gly + H2O <=> L-Cysteine + Glycine in the cytosol. L-cysteinylglycine dipeptidase (EC 3.4.11.1, 3.4.11.2, 3.4.11.23), encoded by mgly:NCTC10194_00711 or mck:AXW82_03155 or mcy:MCYN_0820.

Carbon fixation pathways in prokaryotes
- Succinate + NAD <=> Fumarate + NADH + H+ in the cytosol. Nadh-Dependent Fumarate Reductase (EC 1.3.1.6), encoded by hho:HydHO_0552.

Terpenoid backbone biosynthesis
- 1-Hydroxy-2-methyl-2-butenyl 4-diphosphate + NADH + H+ => DMAPP + H2O + NAD in the cytosol. (E)-4-hydroxy-3-methylbut-2-en-1-yl diphosphate reductase (EC 1.17.1.2), encoded by piv:NCTC13079_00754.
- NADPH + H+ + 1-Hydroxy-2-methyl-2-butenyl 4-diphosphate => Isopentenyldiphosphate + H2O + NADP in the cytosol. (E)-4-hydroxy-3-methylbut-2-en-1-yl diphosphate reductase (EC 1.17.1.2), encoded by piv:NCTC13079_00754.

Lysine biosynthesis
- Ala-Ala + UDP-N-acetylmuramoyl-L-alanyl-D-gamma-glutamyl-meso-2-6-diaminopimelate + ATP <=> UDP-N-acetylmuramoyl-L-alanyl-D-glutamyl-6-carboxy-L-lysyl-D-alanyl- D-alanine + ADP + Phosphate + H+ in the cytosol. UDP-N-acetylmuramoyl-L-alanyl-D-glutamyl-meso-2,6-diaminopimeloyl-D-alanyl-D-alanine synthetase (EC 6.3.2.10, 6.3.2.15), encoded by net:Neut_0908.

Peptidoglycan biosynthesis
- UDP-N-acetylmuramoyl-L-alanyl-D-glutamyl-L-lysine + ATP + Ala-Ala <=> UDP-N-acetylmuramoyl-L-alanyl-D-glutamyl-L-lysyl-D-alanyl-D-alanine + ADP + Phosphate + H+ in the cytosol. Udp-N-Acetylmuramoyl-L-Alanyl-D-Glutamyl-L-Lysine:Alanyl-D-Alanine Ligase (Adp-Forming) (EC 6.3.2.10), encoded by net:Neut_0908.

Lipoic acid metabolism
- (R)-Lipoic acid + ATP => PPi + Lipoyl-AMP in the cytosol. ATP:lipoate adenylyltransferase (EC 2.7.7.63), encoded by mcy:MCYN_0409.
- Lipoyl-AMP + Apoprotein <=> Protein N6-(lipoyl)lysine + AMP + 2 H+ in the cytosol. rxn07585 (EC 2.7.7.63), encoded by mcy:MCYN_0409.

Caprolactam degradation
- N-Cyclohexylformamide + H+ <=> Cyclohexyl isocyanide + H2O in the cytosol. N-cyclohexylformamide hydro-lyase (EC 4.2.1.103), encoded by pans:FCN45_21235.

molybdenum cofactor biosynthesis
- Molybdate + 5'-O-{[({[(5aR,8R,9aR)-2-amino-4-oxo-6-sulfanyl-7-sulfido-3,5,5a,8,9a,10-hexahydro-4H-pyrano[3,2-g]pteridin-8-yl]methoxy}phosphinato)oxy]phosphinato}adenosine + H+ <=> Mo-molybdopterin + H2O + AMP in the cytosol. Adenylyl-Molybdopterin:Molybdate Molybdate Transferase (Amp-Forming) (EC 2.10.1.1), encoded by iva:Isova_2221 or aai:AARI_04680.

Glycosphingolipid biosynthesis - ganglio series
- GM2 + H2O <=> N-Acetyl-beta-D-galactosamine + GM3 in the cytosol. N-Acetyl-D-galactosaminyl-(N-acetylneuraminyl)-D-galactosyl-D- glucosylceramide N-acetylhexosaminohydrolase (EC 3.2.1.52), encoded by smb:smi_1537.

Taurine and hypotaurine metabolism
- ATP + Acetate <=> Acetylphosphate + ADP in the cytosol. Acetate Kinase (Ec:2.7.2.1) (EC 2.7.2.15), encoded by mhr:MHR_0301.
- Phosphate + Acetyl-CoA <=> CoA + Acetylphosphate in the cytosol. Acetyl-Coa:Phosphate Acetyltransferase (EC 2.3.1.8), encoded by mcy:MCYN_0517.

D-Alanine metabolism
- L-Alanine <=> D-Alanine in the cytosol. ALAR (EC 5.1.1.1), encoded by kod:HBK84_03605.
- ATP + 2 D-Alanine => ADP + Phosphate + H+ + Ala-Ala in the cytosol. ALAALAr (EC 6.3.2.4), encoded by mbak:MSBR3_3096.

lactose degradation II
- 3-Ketolactose + H2O <=> 3-Keto-beta-D-galactose + beta-D-Glucose in the cytosol. 3-Ketolactose Hydrolase (EC 3.2.1.23), encoded by cchv:BTM20_11505.

Sphingolipid metabolism
- LacCer + H2O <=> alpha-D-Galactose + Glucocerebroside in the cytosol. R06099 (EC 3.2.1.23), encoded by cchv:BTM20_11505.

superpathway of (Kdo)2-lipid A biosynthesis
- D-Ribulose5-phosphate <=> D-Arabinose5-phosphate in the cytosol. D-Arabinose-5-Phosphate Aldose-Ketose-Isomerase (EC 5.3.1.13), encoded by shg:Sph21_3363.

Fatty Acid Degradation
- Crotonyl-CoA + H2O <=> (S)-3-Hydroxybutyryl-CoA in the cytosol. Probable Enoyl-Coa Hydratase/Isomerase (EC 4.2.1.-, 4.2.1.17, 4.2.1.55), encoded by dex:HWD60_13890.

beta-Alanine metabolism
- 3-Hydroxypropanoyl-CoA <=> Acrylyl-CoA + H2O in the cytosol. 3-Hydroxypropionyl-CoA hydro-lyase (EC 4.2.1.116, 4.2.1.17), encoded by dex:HWD60_13890.

unsaturated, even numbered fatty acid beta-oxidation
- 3-Hydroxybutanoyl-CoA <=> H2O + Crotonyl-CoA in the cytosol. Atech2 (EC 4.2.1.119, 4.2.1.17, 4.2.1.55), encoded by dex:HWD60_13890.

phosphatidylcholine biosynthesis VI
- Choline + CDP-DAG <=> CMP + H+ in the cytosol. rxn40612_c (EC 2.7.8.24), no gene assigned.
- Choline + CDP-DAG <=> Lecithin + CMP + H+ in the cytosol. Phosphatidylcholine Synthase (EC 2.7.8.24), no gene assigned.

lupanine biosynthesis
- 4 Pyruvate + 3 Cadaverine <=> Aphylline + 3 H2O + 4 L-Alanine + H+ in the cytosol. RXN-8688, no gene assigned.
- Aphylline <=> Lupanine in the cytosol. RXN-8692, no gene assigned.

L-phenylalanine degradation III
- L-Alanine => Pyruvate + L-Phenylalanine in the cytosol. rxn48224_c, no gene assigned.

superpathway of coenzyme A biosynthesis III (mammals)
- ADP + H+ => ATP + PAN in the cytosol. type III pantothenate kinase (EC 2.7.1.33), no gene assigned.

pyoverdine I biosynthesis
- 2 N5-formyl-N5-hydroxy-L-ornithine + L-2,4-Diaminobutyrate + L-Glutamate + L-Lysine + L-Arginine + 2 L-Serine + L-Tyrosine + 2 L-Threonine <=> ferribactin + 12 H2O in the cytosol. RXN-11126, no gene assigned.
- 11 ATP + L-Glutamate + L-Lysine + L-Arginine + 2 L-Serine + L-Tyrosine + 2 L-Threonine + L-2,4-Diaminobutyrate + 2 N5-formyl-N5-hydroxy-L-ornithine <=> H2O + 11 PPi + 11 AMP + 22 H+ + ferribactin in the cytosol. rxn42091_c, no gene assigned.

Lysine degradation
- L-Lysine + H+ => Cadaverine + CO2 in the cytosol. L-Lysine Carboxy-Lyase (Cadaverine-Forming) (EC 4.1.1.18), no gene assigned.

archaetidylserine and archaetidylethanolamine biosynthesis
- 8 NAD(P)+ + (2S)-2,3-bis{[(3R,7R,11R)-3,7,11,15-tetramethylhexadecyl]oxy}propyl phosphate <=> 8 NADH-P-OR-NOP + 8 H+ + 2,3-Bis-O-(geranylgeranyl)glycerol 1-phosphate in the cytosol. rxn46348_c (EC 1.3.1.101), no gene assigned.
- 16 Oxidized-ferredoxins + (2S)-2,3-bis{[(3R,7R,11R)-3,7,11,15-tetramethylhexadecyl]oxy}propyl phosphate <=> 16 H+ + 2,3-Bis-O-(geranylgeranyl)glycerol 1-phosphate + 16 Reduced-ferredoxins in the cytosol. rxn45744_c, no gene assigned.

Citrate cycle (TCA cycle)
- CoA + Succinate + GTP <=> Phosphate + GDP + Succinyl-CoA in the cytosol. Succinate:CoA ligase (GDP-forming) (EC 6.2.1.4), no gene assigned.

L-tyrosine degradation III
- L-Alanine => Pyruvate + L-Tyrosine in the cytosol. rxn45449_c, no gene assigned.

iron reduction and absorption
- 2 Fe2+ [extracellular] <=> 2 Fe2+ [cytosol]. RXN-9458.ce, no gene assigned.

Inositol phosphate metabolism
- L-Inositol + CDP-diacylglycerol <=> 1-Phosphatidyl-myo-inositol + CMP + H+ in the cytosol. CDPdiacylglycerol:myo-inositol 3-phosphatidyltransferase (EC 2.7.8.11), no gene assigned.
- H2O + 1-Phosphatidyl-myo-inositol <=> H+ + Inositol 1-phosphate + 1,2-Diacyl-sn-glycerol in the cytosol. 1-Phosphatidyl-D-myo-inositol inositolphosphohydrolase (EC 3.1.4.3, 4.6.1.13), no gene assigned.

superpathway of chorismate metabolism
- L-Glutamate => Chorismate + L-Glutamine in the cytosol. rxn47399_c (EC 2.6.1.85), no gene assigned.

nitrogen fixation I (ferredoxin)
- N2 + 16 H2O + 16 ATP + 8 Reduced-ferredoxins <=> H2 + 16 ADP + 16 Phosphate + 2 NH3 + 6 H+ + 8 Oxidized-ferredoxins in the cytosol. NITROGENASE-RXN (EC 1.18.6.1), no gene assigned.

hydrogen production I
- NAD + 2 H2 + 2 Oxidized-ferredoxins <=> NADH + 3 H+ + 2 Reduced-ferredoxins in the cytosol. bifurcating [FeFe] hydrogenase (EC 1.12.1.4), no gene assigned.

L-arginine degradation VII (arginase 3 pathway)
- Ornithine => NH3 + L-Proline in the cytosol. L-Ornithine Ammonia-Lyase (Cyclizing, L-Proline-Forming) (EC 4.3.1.12), no gene assigned.

superpathway of indole-3-acetate conjugate biosynthesis
- ATP + L-Leucine + Indoleacetate => PPi + AMP + H+ in the cytosol. rxn46381_c, no gene assigned.

urate conversion to allantoin II
- Urate + NADH + O2 + H+ <=> H2O + NAD in the cytosol. rxn42197_c (EC 1.14.13.113), no gene assigned.

nitrite-dependent anaerobic methane oxidation
- 2 NO <=> O2 + N2 in the cytosol. R09996, no gene assigned.

lovastatin biosynthesis
- 11 NADPH + S-Adenosyl-L-methionine + Acetyl-CoA + 18 H+ + 8 Malonyl-CoA => Dihydromonacolin L + 6 H2O + 11 NADP + 9 CoA + 8 CO2 + S-Adenosyl-homocysteine in the cytosol. Acyl-Coa:Malonyl-Coa C-Acyltransferase (Decarboxylating, Oxoacyl- And Enoyl-Reducing, Thioester-Hydrolysing) (EC 2.3.1.161), no gene assigned.

chitin degradation I (archaea)
- H2O => Chitobiose in the cytosol. RXN-12309 (EC 3.2.1.-), no gene assigned.

capsaicin biosynthesis
- Isobutyryl-CoA + 3 H2O + H+ + 2 Malonyl-acyl-carrierprotein- <=> (E)-8-methyl-6-nonenoate + 4 O2 + CoA + 2 ACP in the cytosol. RXN-8926, no gene assigned.
- 9 NADPH + 8 H+ + Isobutyryl-CoA + 2 Malonyl-acyl-carrierprotein- <=> 5 H2O + 9 NADP + CoA + 2 ACP + (E)-8-methyl-6-nonenoate in the cytosol. rxn41088_c, no gene assigned.

histamine degradation
- S-Adenosyl-L-methionine + Histamine => S-Adenosyl-homocysteine + H+ in the cytosol. rxn44609_c (EC 2.1.1.8), no gene assigned.

1,3-propanediol biosynthesis (engineered)
- D-Glucose [extracellular] + H+ [extracellular] <=> D-Glucose [cytosol] + H+ [cytosol]. D-glucose transport in via proton symport, no gene assigned.

superpathway of fatty acid biosynthesis II (plant)
- H2O + Palmitoyl-ACP <=> Palmitate + ACP in the cytosol. fatty-acyl-ACP hydrolase (EC 3.1.2.14), no gene assigned.